AGORA2 Salmonella enterica subsp enterica serovar Dublin str SL1438: Alanine and aspartate metabolism
Organism: Salmonella enterica subsp enterica serovar Dublin str SL1438
12 reactions and 22 genes.

- L-alanine <=> D-alanine in the cytosol. Alanine Racemase (EC 5.1.1.1), encoded by 687915.3.433.peg or 687915.3.1485.peg.
- 2 D-alanine + ATP => ADP + D-Alanyl-D-alanine + proton + hydrogenphosphate in the cytosol. D-alanine--D-alanine ligase (EC 6.3.2.4), no gene assigned.
- D-alanine + Flavin adenine dinucleotide oxidized + Water => Flavin adenine dinucleotide reduced + Ammonium + Pyruvate in the cytosol. D-Amino acid dehydrogenase (EC 1.4.99.1), encoded by SEEDSL_RS32315.
- N-acetyl-L-aspartate(2-) + Water => Acetate + L-aspartate in the cytosol. N-Acetyl-L-Aspartate Amidohydrolase (EC 3.5.1.15), encoded by WP_000106466.1 or SEEDSL_RS35260.
- L-aspartate + ATP + L-citrulline => AMP + N(omega)-(L-Arginino)succinate + proton + Diphosphate in the cytosol. Argininosuccinate Synthase (EC 6.3.4.5), encoded by 687915.3.1341_23.peg.
- N(omega)-(L-Arginino)succinate <=> L-arginine + Fumarate in the cytosol. Argininosuccinate Lyase (EC 4.3.2.1), encoded by 687915.3.2203_25.peg or 687915.3.993_26.peg.
- L-aspartate + ATP + L-glutamine + Water => AMP + L-asparagine + L-glutamate + proton + Diphosphate in the cytosol. Asparagine Synthase (Glutamine-Hydrolysing) (EC 6.3.5.4), encoded by 687915.3.732_11.peg.
- L-aspartate + ATP + Ammonium <=> ADP + L-asparagine + proton + hydrogenphosphate in the cytosol. L Aspartate ammonia ligase ADP forming, encoded by SEEDSL_RS41165 or WP_000442833.1.
- L-asparagine + Water => L-aspartate + Ammonium in the cytosol. L-Asparagine Amidohydrolase / Cyanoamino Acid Metabolism / Nitrogen Metabolism Ec:3.5.1.1 Ec:3.5.1.38, encoded by 687915.3.2123_16.peg or 687915.3.3451_15.peg or 687915.3.4400_15.peg.
- L-aspartate + ATP + Ammonium => AMP + L-asparagine + proton + Diphosphate in the cytosol. asparagine synthetase (EC 6.3.1.1), encoded by 687915.3.2319.peg.
- L-aspartate => Fumarate + Ammonium in the cytosol. L-aspartase (EC 4.3.1.1), encoded by SEEDSL_RS27225 or WP_000069440.1.
- 2-Oxoglutarate + L-aspartate <=> L-glutamate + Oxaloacetate in the cytosol. Aspartate Transaminase (EC 2.6.1.1), encoded by 687915.3.1012.peg or 687915.3.1160.peg or 687915.3.1636.peg or 687915.3.1672.peg or 687915.3.1864.peg.